Mitophagy - yeast in an organism or community that the file does not name
Subsystem of The Consensus Genome-Scale Metabolic Model of Yeast (rpazuki/Organisms-Of-Interest), a genome-scale metabolic model of an organism or community that the file does not name. It holds 16 reactions and 1 gene.

1. PI 4-P 5-kinase (1-16:0, 2-16:1), nucleus, EC 2.7.1.68
   ATP + 1-phosphatidyl-1D-myo-inositol 4-phosphate (1-16:0, 2-16:1) => ADP + H+ + 1-phosphatidyl-1D-myo-inositol 4,5-bisphosphate (1-16:0, 2-16:1)  (nucleus)
   Genes: YDR208W
   Evidence: PMID 22345606

2. PI 4-P 5-kinase (1-16:1, 2-16:1), nucleus, EC 2.7.1.68
   ATP + 1-phosphatidyl-1D-myo-inositol 4-phosphate (1-16:1, 2-16:1) => ADP + H+ + 1-phosphatidyl-1D-myo-inositol 4,5-bisphosphate (1-16:1, 2-16:1)  (nucleus)
   Genes: YDR208W
   Evidence: PMID 22345606

3. PI 4-P 5-kinase (1-18:0, 2-16:1), nucleus, EC 2.7.1.68
   ATP + 1-phosphatidyl-1D-myo-inositol 4-phosphate (1-18:0, 2-16:1) => ADP + H+ + 1-phosphatidyl-1D-myo-inositol 4,5-bisphosphate (1-18:0, 2-16:1)  (nucleus)
   Genes: YDR208W
   Evidence: PMID 22345606

4. PI 4-P 5-kinase (1-18:1, 2-16:1), nucleus, EC 2.7.1.68
   ATP + 1-phosphatidyl-1D-myo-inositol 4-phosphate (1-18:1, 2-16:1) => ADP + H+ + 1-phosphatidyl-1D-myo-inositol 4,5-bisphosphate (1-18:1, 2-16:1)  (nucleus)
   Genes: YDR208W
   Evidence: PMID 22345606

5. PI 4-P 5-kinase (1-16:0, 2-18:1), nucleus, EC 2.7.1.68
   ATP + 1-phosphatidyl-1D-myo-inositol 4-phosphate (1-16:0, 2-18:1) => ADP + H+ + 1-phosphatidyl-1D-myo-inositol 4,5-bisphosphate (1-16:0, 2-18:1)  (nucleus)
   Genes: YDR208W
   Evidence: PMID 22345606

6. PI 4-P 5-kinase (1-16:1, 2-18:1), nucleus, EC 2.7.1.68
   ATP + 1-phosphatidyl-1D-myo-inositol 4-phosphate (1-16:1, 2-18:1) => ADP + H+ + 1-phosphatidyl-1D-myo-inositol 4,5-bisphosphate (1-16:1, 2-18:1)  (nucleus)
   Genes: YDR208W
   Evidence: PMID 22345606

7. PI 4-P 5-kinase (1-18:0, 2-18:1), nucleus, EC 2.7.1.68
   ATP + 1-phosphatidyl-1D-myo-inositol 4-phosphate (1-18:0, 2-18:1) => ADP + H+ + 1-phosphatidyl-1D-myo-inositol 4,5-bisphosphate (1-18:0, 2-18:1)  (nucleus)
   Genes: YDR208W
   Evidence: PMID 22345606

8. PI 4-P 5-kinase (1-18:1, 2-18:1), nucleus, EC 2.7.1.68
   ATP + 1-phosphatidyl-1D-myo-inositol 4-phosphate (1-18:1, 2-18:1) => ADP + H+ + 1-phosphatidyl-1D-myo-inositol 4,5-bisphosphate (1-18:1, 2-18:1)  (nucleus)
   Genes: YDR208W
   Evidence: PMID 22345606

9. PI 4-P 5-kinase (1-16:0, 2-16:1), cell envelope, EC 2.7.1.68
   ATP + 1-phosphatidyl-1D-myo-inositol 4-phosphate (1-16:0, 2-16:1) => H+ + ADP + 1-phosphatidyl-1D-myo-inositol 4,5-bisphosphate (1-16:0, 2-16:1)  (cell envelope)
   Genes: YDR208W
   Evidence: PMID 22345606

10. PI 4-P 5-kinase (1-16:1, 2-16:1), cell envelope, EC 2.7.1.68
   ATP + 1-phosphatidyl-1D-myo-inositol 4-phosphate (1-16:1, 2-16:1) => H+ + ADP + 1-phosphatidyl-1D-myo-inositol 4,5-bisphosphate (1-16:1, 2-16:1)  (cell envelope)
   Genes: YDR208W
   Evidence: PMID 22345606

11. PI 4-P 5-kinase (1-18:0, 2-16:1), cell envelope, EC 2.7.1.68
   ATP + 1-phosphatidyl-1D-myo-inositol 4-phosphate (1-18:0, 2-16:1) => H+ + ADP + 1-phosphatidyl-1D-myo-inositol 4,5-bisphosphate (1-18:0, 2-16:1)  (cell envelope)
   Genes: YDR208W
   Evidence: PMID 22345606

12. PI 4-P 5-kinase (1-18:1, 2-16:1), cell envelope, EC 2.7.1.68
   ATP + 1-phosphatidyl-1D-myo-inositol 4-phosphate (1-18:1, 2-16:1) => H+ + ADP + 1-phosphatidyl-1D-myo-inositol 4,5-bisphosphate (1-18:1, 2-16:1)  (cell envelope)
   Genes: YDR208W
   Evidence: PMID 22345606

13. PI 4-P 5-kinase (1-16:0, 2-18:1), cell envelope, EC 2.7.1.68
   ATP + 1-phosphatidyl-1D-myo-inositol 4-phosphate (1-16:0, 2-18:1) => H+ + ADP + 1-phosphatidyl-1D-myo-inositol 4,5-bisphosphate (1-16:0, 2-18:1)  (cell envelope)
   Genes: YDR208W
   Evidence: PMID 22345606

14. PI 4-P 5-kinase (1-16:1, 2-18:1), cell envelope, EC 2.7.1.68
   ATP + 1-phosphatidyl-1D-myo-inositol 4-phosphate (1-16:1, 2-18:1) => H+ + ADP + 1-phosphatidyl-1D-myo-inositol 4,5-bisphosphate (1-16:1, 2-18:1)  (cell envelope)
   Genes: YDR208W
   Evidence: PMID 22345606

15. PI 4-P 5-kinase (1-18:0, 2-18:1), cell envelope, EC 2.7.1.68
   ATP + 1-phosphatidyl-1D-myo-inositol 4-phosphate (1-18:0, 2-18:1) => H+ + ADP + 1-phosphatidyl-1D-myo-inositol 4,5-bisphosphate (1-18:0, 2-18:1)  (cell envelope)
   Genes: YDR208W
   Evidence: PMID 22345606

16. PI 4-P 5-kinase (1-18:1, 2-18:1), cell envelope, EC 2.7.1.68
   ATP + 1-phosphatidyl-1D-myo-inositol 4-phosphate (1-18:1, 2-18:1) => H+ + ADP + 1-phosphatidyl-1D-myo-inositol 4,5-bisphosphate (1-18:1, 2-18:1)  (cell envelope)
   Genes: YDR208W
   Evidence: PMID 22345606